De Novo Triacylglycerol Biosynthesis TG(i-20:0/i-20:0/i-15:0) (SMP0040612, PW041516)

Organism: Homo sapiens
Category: Metabolic

Summary:
A triglyceride (TG, triacylglycerol, TAG, or triacylglyceride) is an ester derived from glycerol and three fatty acids. Triglycerides are the main constituents of body fat in humans and other animals, as well as vegetable fat. They are also present in the blood to enable the bidirectional transference of adipose fat and blood glucose from the liver, and are a major component of human skin oils. (Wikipedia) De novo biosynthesis of triglycerides is also known as the phosphatidic acid pathway, and it is mainly associated with the liver and adipose tissue. All membrane-localized enzymes are coloured dark green in the image. First, dihydroxyacetone phosphate (or glycerone phosphate) from glycolysis is used by the cytosolic enzyme glycerol-3-phosphate dehydrogenase [NAD(+)] to synthesize sn-glycerol 3-phosphate. Second, the mitochondrial outer membrane enzyme glycerol-3-phosphate acyltransferase esterifies an acyl-group to the sn-1 position of sn-glycerol 3-phosphate to form 1-acyl-sn-glycerol 3-phosphate (lysophosphatidic acid or LPA). The next three steps are localized to the endoplasmic reticulum membrane. The enzyme 1-acyl-sn-glycerol-3-phosphate acyltransferase converts LPA into phosphatidic acid (1,2-diacyl-sn-glycerol 3-phosphate) by esterifying an acyl-group to the sn-2 position of the glycerol backbone. Next, magnesium-dependent phosphatidate phosphatase catalyzes the conversion of phosphatidic acid into diacylglycerol. Last, the enzyme diacylglycerol O-acyltransferase synthesizes triacylglycerol from diacylglycerol and a fatty acyl-CoA.

Reactions and transport:
1. NADH + Dihydroxyacetone phosphate + Hydrogen Ion => NAD + Glycerol 3-phosphate; catalyst: Glycerol-3-phosphate dehydrogenase [NAD(+)], cytoplasmic (GPD1)
2. Isoeicosanoyl-CoA + Glycerol 3-phosphate => Coenzyme A + LPA(i-20:0/0:0); catalyst: Glycerol-3-phosphate acyltransferase 1, mitochondrial (GPAM)
3. LPA(i-20:0/0:0) + Isoeicosanoyl-CoA => Coenzyme A + PA(i-20:0/i-20:0); catalyst: 1-acyl-sn-glycerol-3-phosphate acyltransferase alpha (AGPAT1)
4. Water + PA(i-20:0/i-20:0) => DG(i-20:0/i-20:0/0:0) + Phosphate; catalyst: Phosphatidate phosphatase LPIN1 (LPIN1)
5. DG(i-20:0/i-20:0/0:0) + Isopentadecanoyl-CoA => Coenzyme A + TG(i-20:0/i-20:0/i-15:0); catalyst: Diacylglycerol O-acyltransferase 1 (DGAT1)

Linked pathways:
Glycolysis via Dihydroxyacetone phosphate

Proteins:
Glycerol-3-phosphate acyltransferase 1, mitochondrial (GPAM, Q9HCL2); Glycerol-3-phosphate dehydrogenase [NAD(+)], cytoplasmic (GPD1, P21695); 1-acyl-sn-glycerol-3-phosphate acyltransferase alpha (AGPAT1, Q99943); Diacylglycerol O-acyltransferase 1 (DGAT1, O75907); Phosphatidate phosphatase LPIN1 (LPIN1, Q14693)

Metabolites:
Coenzyme A; DG(i-20:0/i-20:0/0:0); Dihydroxyacetone phosphate; Glycerol 3-phosphate; Hydrogen Ion; Isoeicosanoyl-CoA; Isopentadecanoyl-CoA; LPA(i-20:0/0:0); NAD; NADH; PA(i-20:0/i-20:0); Phosphate; TG(i-20:0/i-20:0/i-15:0); Water

References:
PMID 18238778, PMID 21873652, PMID 16214399, PMID 8944226, PMID 24549054, PMID 7772607, PMID 14702039, PMID 17974005